One subsystem of 2047.689 (emmamglass/PATHGENN), a genome-scale metabolic model of Rothia dentocariosa: 3 reactions and 4 genes.
The model file names no subsystems; reactions are grouped by the subsystem or pathway that their identifiers have in BiGG, VMH, KEGG or MetaCyc, so a group may be only a fragment of its pathway.
Gene identifiers with a prefix, such as pstg:E8M01_18255, appear to be sequence matches in KEGG and can belong to other species.

reaction | equation | compartment | EC | gene rule | PMID
vanillin:NAD oxidoreductase | Vanillin + H2O + NAD <-> Vanillate + NADH + 2 H+ | cytosol | 1.2.1.67 | pstg:E8M01_18255 | -
Acylamide aminohydrolase | Benzamide + H2O -> Benzoate + NH3 | cytosol | 3.5.1.4 | fbt:D770_25305 or lagg:B0E33_10030 | -
Benzoyl phosphate phosphohydrolase | Benzoyl phosphate + H2O -> Phosphate + H+ + Benzoate | cytosol | 3.6.1.7 | rdn:HMPREF0733_11146 | -

Subsystem: Aminobenzoate degradation